Model Exported from COBRA Toolbox (hongzhonglu/yeast_GEM_multi_omics_analysis): Histidine metabolism
Organism: Saccharomyces cerevisiae S288C
11 reactions and 8 genes.

1. ATP phosphoribosyltransferase
   ATP + PRPP -> 5-phosphoribosyl-ATP + diphosphate  (cytoplasm)
   Genes: HIS1 [YER055C]

2. phosphoribosyl-ATP pyrophosphatase
   5-phosphoribosyl-ATP + H2O -> 1-(5-phosphoribosyl)-5'-AMP + diphosphate + H+  (cytoplasm)
   Genes: HIS4 [YCL030C]

3. phosphoribosyl-AMP cyclohydrolase
   1-(5-phosphoribosyl)-5'-AMP + H2O -> 1-(5-phospho-D-ribosyl)-5-[(5-phospho-D-ribosylamino)methylideneamino]imidazole-4-carboxamide  (cytoplasm)
   Genes: HIS4 [YCL030C]

4. 1-(5-phosphoribosyl)-5-[(5-phosphoribosylamino)methylideneamino)imidazole-4-carboxamide isomerase
   1-(5-phospho-D-ribosyl)-5-[(5-phospho-D-ribosylamino)methylideneamino]imidazole-4-carboxamide -> 5-[(5-phospho-1-deoxy-D-ribulos-1-ylamino)methylideneamino]-1-(5-phospho-D-ribosyl)imidazole-4-carboxamide  (cytoplasm)
   Genes: HIS6 [YIL020C]

5. Imidazole-glycerol-3-phosphate synthase
   5-[(5-phospho-1-deoxy-D-ribulos-1-ylamino)methylideneamino]-1-(5-phospho-D-ribosyl)imidazole-4-carboxamide + L-glutamine -> AICAR + D-erythro-1-(imidazol-4-yl)glycerol 3-phosphate + H+ + L-glutamate  (cytoplasm)
   Genes: HIS7 [YBR248C]

6. imidazoleglycerol-phosphate dehydratase
   D-erythro-1-(imidazol-4-yl)glycerol 3-phosphate -> 3-(imidazol-4-yl)-2-oxopropyl dihydrogen phosphate + H2O  (cytoplasm)
   Genes: HIS3 [YOR202W]

7. histidinol-phosphate transaminase
   3-(imidazol-4-yl)-2-oxopropyl dihydrogen phosphate + L-glutamate -> 2-oxoglutarate + L-histidinol phosphate  (cytoplasm)
   Genes: HIS5 [YIL116W]

8. histidinol-phosphatase
   H2O + L-histidinol phosphate -> L-histidinol + phosphate  (cytoplasm)
   Genes: HIS2 [YFR025C]

9. histidinol dehydrogenase
   H2O + L-histidinol + 2 NAD -> 3 H+ + L-histidine + 2 NADH  (cytoplasm)
   Genes: HIS4 [YCL030C]

10. raffinose invertase
   H2O + raffinose -> D-fructose + melibiose  (cytoplasm)
   Note: model.S(612,2007) curated (PR #222)

11. S-adenosyl-L-methionine:carnosine N-methyltransferase
   S-adenosyl-L-methionine + carnosine <-> H+ + S-adenosyl-L-homocysteine + anserine  (cytoplasm)
   Genes: YNL092W
   Note: added after new annotation (PR #142)